Folate biosynthesis - Pseudoalteromonas sp. CF6-2
KEGG pathway pscf00790
Organism: Pseudoalteromonas sp. CF6-2 (Prokaryotes > Bacteria > other Gammaproteobacteria > Pseudoalteromonas)
The steps and any description are KEGG's general ones. This genome's genes are matched to them by orthology.
Only part of this genome's gene assignments is listed here.
Class: Metabolism > Metabolism of cofactors and vitamins

Tetrahydrofolate biosynthesis, GTP => THF (module M00126, partly present):
1. GTP => Formamidopyrimidine nucleoside triphosphate. GTP + H2O <=> Formamidopyrimidine nucleoside triphosphate (R00428, EC 3.5.4.16). Catalysed by GTP cyclohydrolase IA: folE (L3Q70_00440); GTP cyclohydrolase IB: folE2 (L3Q70_04300), folE2 (L3Q70_16975).
2. Formamidopyrimidine nucleoside triphosphate => 2,5-Diaminopyrimidine nucleoside triphosphate. Formamidopyrimidine nucleoside triphosphate + H2O <=> 2,5-Diaminopyrimidine nucleoside triphosphate + Formate (R05046, EC 3.5.4.16). Catalysed by GTP cyclohydrolase IA: folE; GTP cyclohydrolase IB: folE2.
3. 2,5-Diaminopyrimidine nucleoside triphosphate <=> 2,5-Diamino-6-(5'-triphosphoryl-3',4'-trihydroxy-2'-oxopentyl)-amino-4-oxopyrimidine (R05048, EC 3.5.4.16). Catalysed by GTP cyclohydrolase IA: folE; GTP cyclohydrolase IB: folE2.
4. 2,5-Diamino-6-(5'-triphosphoryl-3',4'-trihydroxy-2'-oxopentyl)-amino-4-oxopyrimidine => 7,8-Dihydroneopterin 3'-triphosphate. 7,8-Dihydroneopterin 3'-triphosphate + H2O <=> 2,5-Diamino-6-(5'-triphosphoryl-3',4'-trihydroxy-2'-oxopentyl)-amino-4-oxopyrimidine (R04639, EC 3.5.4.16). Catalysed by GTP cyclohydrolase IA: folE; GTP cyclohydrolase IB: folE2.
5. 7,8-Dihydroneopterin 3'-triphosphate => Dihydroneopterin phosphate. Reaction R04638.
6. Dihydroneopterin phosphate => 7,8-Dihydroneopterin. Reaction R04621.
7. 7,8-Dihydroneopterin => 6-(Hydroxymethyl)-7,8-dihydropterin. 7,8-Dihydroneopterin <=> Glycolaldehyde + 6-(Hydroxymethyl)-7,8-dihydropterin (R03504, EC 4.1.2.25). Catalysed by 7,8-dihydroneopterin aldolase/epimerase/oxygenase: folB (L3Q70_13445).
8. 6-(Hydroxymethyl)-7,8-dihydropterin => 6-Hydroxymethyl-7,8-dihydropterin diphosphate. ATP + 6-(Hydroxymethyl)-7,8-dihydropterin <=> AMP + 6-Hydroxymethyl-7,8-dihydropterin diphosphate (R03503, EC 2.7.6.3). Catalysed by 2-amino-4-hydroxy-6-hydroxymethyldihydropteridine diphosphokinase: folK (L3Q70_12935), folK (L3Q70_13440).
9. From the product of step 7: 6-(Hydroxymethyl)-7,8-dihydropterin => Dihydropteroate. 6-(Hydroxymethyl)-7,8-dihydropterin + 4-Aminobenzoate <=> Dihydropteroate + H2O (R03066, EC 2.5.1.15). Catalysed by dihydropteroate synthase: folP (L3Q70_05820).
10. From the product of step 8: 6-Hydroxymethyl-7,8-dihydropterin diphosphate => Dihydropteroate. 6-Hydroxymethyl-7,8-dihydropterin diphosphate + 4-Aminobenzoate <=> Diphosphate + Dihydropteroate (R03067, EC 2.5.1.15). Catalysed by dihydropteroate synthase: folP.
11. Dihydropteroate => Dihydrofolate. Reaction R02237.
12. Dihydrofolate <=> Tetrahydrofolate. Tetrahydrofolate + NAD+ <=> Dihydrofolate + NADH + H+ (R00936, EC 1.5.1.3). Catalysed by dihydrofolate reductase: folA (L3Q70_02740); dihydromonapterin reductase / dihydrofolate reductase: folM (L3Q70_00445). Alternatively: Tetrahydrofolate + NADP+ <=> Dihydrofolate + NADPH + H+ (R00939, EC 1.5.1.3). Catalysed by dihydrofolate reductase: folA; dihydromonapterin reductase / dihydrofolate reductase: folM.

PreQ1 biosynthesis, GTP => 7-Aminomethyl-7-deazaguanine (module M00988, partly present):
1. GTP => Formamidopyrimidine nucleoside triphosphate. Reaction R00428 (folE, folE2), as in step 1 of module M00126.
2. Formamidopyrimidine nucleoside triphosphate => 2,5-Diaminopyrimidine nucleoside triphosphate. Reaction R05046 (folE, folE2), as in step 2 of module M00126.
3. 2,5-Diaminopyrimidine nucleoside triphosphate => 2,5-Diamino-6-(5'-triphosphoryl-3',4'-trihydroxy-2'-oxopentyl)-amino-4-oxopyrimidine. Reaction R05048 (folE, folE2), as in step 3 of module M00126.
4. 2,5-Diamino-6-(5'-triphosphoryl-3',4'-trihydroxy-2'-oxopentyl)-amino-4-oxopyrimidine => 7,8-Dihydroneopterin 3'-triphosphate. Reaction R04639 (folE, folE2), as in step 4 of module M00126.
5. 7,8-Dihydroneopterin 3'-triphosphate => 6-Carboxy-5,6,7,8-tetrahydropterin. Reaction R09959.
6. 6-Carboxy-5,6,7,8-tetrahydropterin => 7-Carboxy-7-carbaguanine. 6-Carboxy-5,6,7,8-tetrahydropterin <=> 7-Carboxy-7-carbaguanine + Ammonia (R10002, EC 4.3.99.3). Catalysed by 7-carboxy-7-deazaguanine synthase: queE (L3Q70_10730).
7. 7-Carboxy-7-carbaguanine => 7-Cyano-7-carbaguanine. 2 ATP + Ammonia + 7-Carboxy-7-carbaguanine <=> 2 AMP + 2 Diphosphate + 7-Cyano-7-carbaguanine (R09978, EC 6.3.4.20). Catalysed by 7-cyano-7-deazaguanine synthase: queC (L3Q70_10735).
8. 7-Cyano-7-carbaguanine => 7-Aminomethyl-7-carbaguanine. 7-Aminomethyl-7-carbaguanine + 2 NADP+ <=> 7-Cyano-7-carbaguanine + 2 NADPH + 2 H+ (R07605, EC 1.7.1.13). Catalysed by 7-cyano-7-deazaguanine reductase: queF (L3Q70_10605).

Further reactions:
GTP => 2,5-Diamino-6-(5-phospho-D-ribosylamino)pyrimidin-4(3H)-one. GTP + 4 H2O <=> Formate + 2,5-Diamino-6-(5-phospho-D-ribosylamino)pyrimidin-4(3H)-one + 2 Orthophosphate (R00425, EC 3.5.4.25). Catalysed by 3,4-dihydroxy 2-butanone 4-phosphate synthase / GTP cyclohydrolase II: ribB (L3Q70_03625).
7,8-Dihydroneopterin 3'-triphosphate <=> 7,8-Dihydromonapterin 3'-triphosphate (R11082, EC 5.1.99.7). Catalysed by D-erythro-7,8-dihydroneopterin triphosphate epimerase: folX (L3Q70_00435).
7,8-Dihydroneopterin => 7,8-Dihydroxanthopterin. 7,8-Dihydroneopterin + Oxygen <=> 7,8-Dihydroxanthopterin + Formate + Glycolaldehyde (R11037, EC 1.13.11.81). Catalysed by 7,8-dihydroneopterin aldolase/epimerase/oxygenase: folB.
7,8-Dihydroneopterin <=> 7,8-Dihydromonapterin (R11073, EC 5.1.99.8). Catalysed by 7,8-dihydroneopterin aldolase/epimerase/oxygenase: folB.
7,8-Dihydromonapterin => 5,6,7,8-Tetrahydromonapterin. 5,6,7,8-Tetrahydromonapterin + NADP+ <=> 7,8-Dihydromonapterin + NADPH + H+ (R11019, EC 1.5.1.50). Catalysed by dihydromonapterin reductase / dihydrofolate reductase: folM.
Dihydrofolate <=> Folate. Dihydrofolate + NAD+ <=> Folate + NADH + H+ (R02235, EC 1.5.1.3). Catalysed by dihydrofolate reductase: folA.
Folate => Tetrahydrofolate. Tetrahydrofolate + 2 NAD+ <=> Folate + 2 NADH + 2 H+ (R00937, EC 1.5.1.3). Catalysed by dihydrofolate reductase: folA.
Folate => Tetrahydrofolate. Tetrahydrofolate + 2 NADP+ <=> Folate + 2 NADPH + 2 H+ (R00940, EC 1.5.1.3). Catalysed by dihydrofolate reductase: folA.
Dihydrofolate <=> Folate. Dihydrofolate + NADP+ <=> Folate + NADPH + H+ (R02236, EC 1.5.1.3). Catalysed by dihydrofolate reductase: folA.
Tetrahydrobiopterin => 4a-Hydroxytetrahydrobiopterin. L-Phenylalanine + Tetrahydrobiopterin + Oxygen <=> L-Tyrosine + 4a-Hydroxytetrahydrobiopterin (R07211, EC 1.14.16.1). Catalysed by phenylalanine-4-hydroxylase: phhA (L3Q70_10980).
4a-Hydroxytetrahydrobiopterin => Dihydrobiopterin. 4a-Hydroxytetrahydrobiopterin <=> Dihydrobiopterin + H2O (R04734, EC 4.2.1.96). Catalysed by 4a-hydroxytetrahydrobiopterin dehydratase: L3Q70_10975.
7,8-Dihydrobiopterin => Tetrahydrobiopterin. Tetrahydrobiopterin + NADP+ <=> 7,8-Dihydrobiopterin + NADPH + H+ (R11765, EC 1.5.1.3). Catalysed by dihydrofolate reductase: folA.
Chorismate => 4-Amino-4-deoxychorismate. Chorismate + L-Glutamine <=> 4-Amino-4-deoxychorismate + L-Glutamate (R01716, EC 2.6.1.85). Catalysed by para-aminobenzoate synthetase component I: pabB (L3Q70_06460).
4-Amino-4-deoxychorismate => 4-Aminobenzoate. 4-Amino-4-deoxychorismate <=> 4-Aminobenzoate + Pyruvate (R05553, EC 4.1.3.38). Catalysed by 4-amino-4-deoxychorismate lyase: pabC (L3Q70_09235).
